One subsystem of 39488.252 (emmamglass/ProbioticsAndWomensHealth), a genome-scale metabolic model of Anaerobutyricum hallii: 10 reactions and 12 genes.
The model file names no subsystems; reactions are grouped by the subsystem or pathway that their identifiers have in BiGG, VMH, KEGG or MetaCyc, so a group may be only a fragment of its pathway.
Gene identifiers with a prefix, such as ehl:EHLA_0661, appear to be sequence matches in KEGG and can belong to other species.

1. ATP:D-ribulose 5-phosphotransferase, EC 2.7.1.16
   alpha-D-Ribulose + ATP <=> D-Ribulose5-phosphate + ADP + H+  (cytosol)
   Genes: ehl:EHLA_0661 or para:BTO02_05830 or ehl:EHLA_0969

2. D-Ribitol-5-phosphate:NADP+ 2-oxidoreductase, EC 1.1.1.137, 1.1.1.405
   NADP + Ribitol 5-phosphate <=> NADPH + H+ + D-Ribulose5-phosphate  (cytosol)
   Genes: ehl:EHLA_2452

3. ATP:L-ribulose 5-phosphotransferase, EC 2.7.1.16
   L-Ribulose + ATP <=> L-ribulose-5-phosphate + ADP + H+  (cytosol)
   Genes: ehl:EHLA_0661 or ehl:EHLA_0969

4. ATP:3-dehydro-L-gulonate 6-phosphotransferase, EC 2.7.1.53
   3-Dehydro-L-gulonate + ATP <=> 3-keto-L-gulonate-6-phosphate + ADP + H+  (cytosol)
   Genes: selo:AXE86_09060

5. ATP:L-xylulose 5-phosphotransferase, EC 2.7.1.53
   L-Lyxulose + ATP <=> L-Xylulose 5-phosphate + ADP + H+  (cytosol)
   Genes: selo:AXE86_09060

6. D-Altronate:NAD+ 3-oxidoreductase, EC 1.1.1.58
   D-Altronate + NAD <=> D-Tagaturonate + NADH + H+  (cytosol)
   Genes: sbu:SpiBuddy_3010

7. 2,3-cis-polyol(DPN) dehydrogenase (C3-5), EC 1.1.1.9
   Xylitol + NAD <=> NADH + H+ + D-Lyxulose  (cytosol)
   Genes: ehl:EHLA_1394

8. Xylulokinase, EC 2.7.1.17
   D-Lyxulose + ATP <=> D-Xylulose5-phosphate + ADP + H+  (cytosol)
   Genes: emt:CPZ25_004005 or ehl:EHLA_0557 or fsl:EJO69_10240

9. D-xylose:NADP+ 1-oxidoreductase, EC 1.1.1.179
   beta-D-Xylose + NADP <=> D-Xylonolactone + NADPH + H+  (cytosol)
   Genes: ppy:PPE_00921

10. CTP:D-ribitol-5-phosphate cytidylyltransferase, EC 2.7.7.40
   Ribitol 5-phosphate + CTP <=> CDP-ribitol + PPi  (cytosol)
   Genes: ehl:EHLA_2453

Genes: emt:CPZ25_004005, ehl:EHLA_0557, fsl:EJO69_10240, ehl:EHLA_0661, para:BTO02_05830, ehl:EHLA_0969, selo:AXE86_09060, sbu:SpiBuddy_3010, ehl:EHLA_1394, ppy:PPE_00921, ehl:EHLA_2453, ehl:EHLA_2452

Subsystem: Pentose and glucuronate interconversions